Amino sugar and nucleotide sugar metabolism in Lactobacillus crispatus
Subsystem of Lactobacillus crispatus strain DISK12 (Tjmoutinho/Lactobacillus), a genome-scale metabolic model of Lactobacillus crispatus. It holds 11 reactions and 11 genes.
The model file names no subsystems; reactions are grouped by the subsystem or pathway that their identifiers have in BiGG, VMH, KEGG or MetaCyc, so a group may be only a fragment of its pathway.

1. CDP-3,6-dideoxy-D-glucose 2-epimerase (rxn02975_c), EC 5.1.3.10
   CDPparatose ⇌ CDPtyvelose  (cytosol)
   Genes: 47770_._138_._peg_._1427 or 47770_._138_._peg_._2173

2. N-Acetyl-D-glucosamine-6-phosphate amidohydrolase (rxn01484_c), EC 3.5.1.25
   H2O + N-Acetyl-D-glucosamine 6-phosphate ⇌ Acetate + D-Glucosamine phosphate  (cytosol)
   Genes: 47770_._138_._peg_._1642 or 47770_._138_._peg_._2150

3. D-glucosamine-6-phosphate aminohydrolase (ketol isomerizing) (rxn00552_c), EC 3.5.99.6
   H2O + D-Glucosamine phosphate → NH3 + D-fructose-6-phosphate  (cytosol)
   Genes: 47770_._138_._peg_._1721

4. D-Glucosamine 1-phosphate 1,6-phosphomutase (rxn01485_c), EC 5.4.2.10
   D-Glucosamine1-phosphate ⇌ D-Glucosamine phosphate  (cytosol)
   Genes: 47770_._138_._peg_._241

5. UDP-N-acetylmuramate:NADP+ oxidoreductase (rxn02285_c), EC 1.1.1.158, 1.3.1.98
   NADP + UDP-MurNAc ⇌ NADPH + H+ + UDP-N-acetylglucosamine enolpyruvate  (cytosol)
   Genes: 47770_._138_._peg_._248

6. Phosphoenolpyruvate:UDP-N-acetyl-D-glucosamine 1-carboxyvinyl-transferase (rxn00461_c), EC 2.5.1.7
   UDP-N-acetylglucosamine + Phosphoenolpyruvate ⇌ Phosphate + UDP-N-acetylglucosamine enolpyruvate  (cytosol)
   Genes: 47770_._138_._peg_._2494

7. Acetyl-CoA:D-glucosamine-1-phosphate N-acetyltransferase (rxn03638_c), EC 2.3.1.157
   Acetyl-CoA + D-Glucosamine1-phosphate → CoA + H+ + N-Acetyl-D-glucosamine1-phosphate  (cytosol)
   Genes: 47770_._138_._peg_._2504 and 47770_._138_._peg_._2504

8. UTP:N-acetyl-alpha-D-glucosamine-1-phosphate uridylyltransferase (rxn00293_c), EC 2.7.7.23
   UTP + N-Acetyl-D-glucosamine1-phosphate ⇌ PPi + UDP-N-acetylglucosamine  (cytosol)
   Genes: 47770_._138_._peg_._2504 and 47770_._138_._peg_._2504

9. UDP-N-acetyl-D-glucosamine 2-epimerase (rxn00292_c), EC 3.2.1.183, 5.1.3.14
   H2O + UDP-N-acetylglucosamine → UDP + N-Acetyl-D-mannosamine  (cytosol)
   Genes: 47770_._138_._peg_._1427 or 47770_._138_._peg_._2173

10. UDP-N-acetyl-D-glucosamine 4-epimerase (rxn00295_c), EC 5.1.3.2, 5.1.3.7
   UDP-N-acetylglucosamine ⇌ UDP-N-acetyl-D-galactosamine  (cytosol)
   Genes: 47770_._138_._peg_._1926 or 47770_._138_._peg_._371

11. UDP-N-acetyl-D-glucosamine 2-epimerase (rxn00297_c), EC 5.1.3.14
   UDP-N-acetylglucosamine ⇌ UDP-N-acetyl-D-mannosamine  (cytosol)
   Genes: 47770_._138_._peg_._1427 or 47770_._138_._peg_._2173

Genes: 47770_._138_._peg_._1427, 47770_._138_._peg_._2173, 47770_._138_._peg_._1926, 47770_._138_._peg_._371, 47770_._138_._peg_._1642, 47770_._138_._peg_._2150, 47770_._138_._peg_._1721, 47770_._138_._peg_._248, 47770_._138_._peg_._2494, 47770_._138_._peg_._2504, 47770_._138_._peg_._241